General in Synechocystis sp. PCC 6803
Subsystem of blankName (emilpaulitz/PCM), a genome-scale metabolic model of Synechocystis sp. PCC 6803. It holds 3 reactions.

reaction | equation | compartment | EC | gene rule | PMID
ammonium dissociation | NH4+ ⇌ H+ + Ammonia | cytosol | - | - | -
ATP maintenance requirement | ATP + H2O → ADP + H+ + Orthophosphate | cytosol | 3.6.1.15, 3.6.1.3, 3.6.1.5 | - | -
H2CO3 dissociation | H+ + HCO3 ⇌ Carbonic acid | carboxysome | - | - | -